One subsystem of AGORA2 Blautia luti DSM 14534, a genome-scale metabolic model of Blautia luti DSM 14534, version 2.01: 12 reactions and 21 genes.

1. Carbamoyl-Phosphate Synthase (Glutamine-Hydrolysing), EC 6.3.5.5
   2 ATP + L-glutamine + Water + Bicarbonate => 2 ADP + Carbamoyl phosphate + L-glutamate + 2 proton + hydrogenphosphate  (cytosol)
   Genes: Blautia_luti_DSM_14534.RAST.CDS.3136 and Blautia_luti_DSM_14534.RAST.CDS.3135
   Rhea 18636; KEGG R00575; MetaNetX MNXR96485

2. aspartate carbamoyltransferase, EC 2.1.3.2
   L-aspartate + Carbamoyl phosphate => N-Carbamoyl-L-aspartate + proton + hydrogenphosphate  (cytosol)
   Genes: Blautia_luti_DSM_14534.RAST.CDS.1718 or Blautia_luti_DSM_14534.RAST.CDS.1717
   Rhea 20016; KEGG R01397; MetaNetX MNXR96080

3. Dihydroorotase, EC 3.5.2.3
   (S)-dihydroorotate + Water <=> N-Carbamoyl-L-aspartate + proton  (cytosol)
   Genes: Blautia_luti_DSM_14534.RAST.CDS.530
   Rhea 24299; KEGG R01993; MetaNetX MNXR97428

4. CTP Synthase (Glutamine), EC 6.3.4.2
   ATP + L-glutamine + Water + UTP => ADP + CTP + L-glutamate + 2 proton + hydrogenphosphate  (cytosol)
   Genes: Blautia_luti_DSM_14534.RAST.CDS.1862
   Rhea 26429; KEGG R00573; MetaNetX MNXR96945

5. dihydoorotic acid dehydrogenase (quinone8), EC 1.3.5.2
   (S)-dihydroorotate + Ubiquinone-8 => Orotate + Ubiquinol-8  (cytosol)
   Genes: Blautia_luti_DSM_14534.RAST.CDS.527 and Blautia_luti_DSM_14534.RAST.CDS.528
   MetaNetX MNXR68704

6. Orotidine-5-phosphate pyrophosphate phosphoribosyltransferase, EC 2.4.2.10
   Orotate + 5-Phospho-alpha-D-ribose 1-diphosphate => Orotidine 5-phosphate + Diphosphate  (cytosol)
   Genes: Blautia_luti_DSM_14534.RAST.CDS.526
   MetaNetX MNXR69599

7. Orotidine-5-Phosphate Decarboxylase, EC 4.1.1.23
   proton + Orotidine 5-phosphate => Carbon dioxide + UMP  (cytosol)
   Genes: Blautia_luti_DSM_14534.RAST.CDS.529
   Rhea 11599; KEGG R00965; MetaNetX MNXR102190

8. dihydroorotic acid (menaquinone-8), EC 1.3.5.2
   (S)-dihydroorotate + Menaquinone 8 => Menaquinol 8 + Orotate  (cytosol)
   Genes: Blautia_luti_DSM_14534.RAST.CDS.528 and Blautia_luti_DSM_14534.RAST.CDS.527
   MetaNetX MNXR26702

9. Uridine Kinase (ATP:Uridine), EC 2.7.1.213, 2.7.1.48
   ATP + Uridine => ADP + proton + UMP  (cytosol)
   Genes: Blautia_luti_DSM_14534.RAST.CDS.1715 or Blautia_luti_DSM_14534.RAST.CDS.1344
   KEGG R00964; MetaNetX MNXR105162

10. uridine kinase (GTP:Uridine), EC 2.7.1.48
   GTP + Uridine => GDP + proton + UMP  (cytosol)
   Genes: Blautia_luti_DSM_14534.RAST.CDS.1715 or Blautia_luti_DSM_14534.RAST.CDS.1344
   KEGG R00968; MetaNetX MNXR105163

11. uridine kinase (ITP:Uridine), EC 2.7.1.48
   ITP(3-) + Uridine => proton + IDP(3-) + UMP  (cytosol)
   Genes: Blautia_luti_DSM_14534.RAST.CDS.1344 or Blautia_luti_DSM_14534.RAST.CDS.1715
   KEGG R00970; MetaNetX MNXR105164

12. yUMP synthetase, EC 4.2.1.70
   alpha-D-Ribose 5-phosphate + uracil <=> Water + Pseudouridine 5-phosphate  (cytosol)
   Genes: ((Blautia_luti_DSM_14534.RAST.CDS.1734 or Blautia_luti_DSM_14534.RAST.CDS.763) and Blautia_luti_DSM_14534.RAST.CDS.3098) or (unknown gene and Blautia_luti_DSM_14534.RAST.CDS.2236 and (Blautia_luti_DSM_14534.RAST.CDS.2853 or Blautia_luti_DSM_14534.RAST.CDS.20 or Blautia_luti_DSM_14534.RAST.CDS.1243 or Blautia_luti_DSM_14534.RAST.CDS.799) and Blautia_luti_DSM_14534.RAST.CDS.3333 and unknown genes
   MetaNetX MNXR70083

Genes: Blautia_luti_DSM_14534.RAST.CDS.1718, Blautia_luti_DSM_14534.RAST.CDS.1717, Blautia_luti_DSM_14534.RAST.CDS.3136, Blautia_luti_DSM_14534.RAST.CDS.3135, Blautia_luti_DSM_14534.RAST.CDS.1862, Blautia_luti_DSM_14534.RAST.CDS.527, Blautia_luti_DSM_14534.RAST.CDS.528, Blautia_luti_DSM_14534.RAST.CDS.530, Blautia_luti_DSM_14534.RAST.CDS.529, Blautia_luti_DSM_14534.RAST.CDS.526, Blautia_luti_DSM_14534.RAST.CDS.1715, Blautia_luti_DSM_14534.RAST.CDS.1344, Blautia_luti_DSM_14534.RAST.CDS.1734, Blautia_luti_DSM_14534.RAST.CDS.763, Blautia_luti_DSM_14534.RAST.CDS.3098, Blautia_luti_DSM_14534.RAST.CDS.2236, Blautia_luti_DSM_14534.RAST.CDS.2853, Blautia_luti_DSM_14534.RAST.CDS.20, Blautia_luti_DSM_14534.RAST.CDS.1243, Blautia_luti_DSM_14534.RAST.CDS.799, Blautia_luti_DSM_14534.RAST.CDS.3333

Subsystem: Pyrimidine synthesis